Pathway: Metabolic pathways - Theropithecus gelada (gelada) (part 13 of 14)
KEGG pathway tge01100
Organism: Theropithecus gelada (gelada) (Eukaryotes > Animals > Mammals > Primates)
Projected from a reference pathway through KEGG orthologs, so not all of it need apply to this organism.

Further reactions
- Protein lysine <=> Protein N6-methyl-L-lysine. Protein lysine + S-Adenosyl-L-methionine <=> Protein N6-methyl-L-lysine + S-Adenosyl-L-homocysteine (R03875, EC 2.1.1.354, 2.1.1.355, 2.1.1.356, 2.1.1.357, 2.1.1.359, 2.1.1.360, 2.1.1.361, 2.1.1.364, 2.1.1.367, 2.1.1.370, 2.1.1.371, 2.1.1.60). Catalysed by [histone H3]-lysine9 N-methyltransferase (ecotropic virus integration site 1 protein): MECOM (112618964); [histone H3]-lysine4 N-trimethyltransferase ASH1L: ASH1L (112621576); [histone H3]-lysine4 N-trimethyltransferase MLL1: KMT2A (112606639); [histone H3]-lysine4 N-trimethyltransferase MLL2: KMT2D (112634043); [histone H3]-lysine4 N-trimethyltransferase MLL3: KMT2C (112620339); [histone H3]-lysine4 N-trimethyltransferase MLL5: KMT2E (112621770); [histone H3]-lysine9 N-trimethyltransferase SUV39H: 112604683, SUV39H1 (112616406), SUV39H2 (112631347); [histone H3]-lysine9 N-trimethyltransferase EHMT: EHMT1 (112608061), EHMT2 (112622121); [histone H3]-lysine4 N-trimethyltransferase SETD1: SETD1A (112614267), SETD1B (112635333); [histone H3]-lysine36 N-trimethyltransferase: SETD2 (112618523); [histone H3]-lysine36 N-dimethyltransferase NSD2: NSD2 (112624208); [histone H3]-lysine4 N-dimethyltransferase / [histone H3]-lysine27 N-dimethyltransferase: NSD3 (112630794); [histone H3]-lysine4/36 N-trimethyltransferase SMYD: SMYD1 (112604812), SMYD2 (112606015), SMYD3 (112624663); [histone H3]-lysine79 N-trimethyltransferase: DOT1L (112612802); [histone H4]-lysine20 N-methyltransferase SETD8: KMT5A (112635259); [histone H3]-lysine27 N-trimethyltransferase EZH2: EZH2 (112620861); [histone H3]-lysine4 N-methyltransferase: SETD7 (112624982); [histone H3]-lysine9 N-trimethyltransferase PRDM2: PRDM2 (112634830); [histone H3]-lysine36 N-dimethyltransferase SETMAR: 112618322; [histone H3]-lysine4 N-trimethyltransferase MLL4: KMT2B (112613055); [histone H3]-lysine36 N-dimethyltransferase NSD1: NSD1 (112625995); [histone H3]-lysine27 N-trimethyltransferase EZH1: EZH1 (112609092); [histone H3]-lysine9 N-trimethyltransferase SETDB2: SETDB2 (112610659); calmodulin-lysine N-methyltransferase: CAMKMT (112604634); [histone H4]-lysine20 N-methyltransferase PRDM6: PRDM6 (112625690); [histone H3]-lysine4 N-trimethyltransferase PRDM7/9: PRDM7 (112613855), PRDM9 (112626330); [histone H3]-lysine9 N-methyltransferase: PRDM16 (112631947).
- Protein N6-methyl-L-lysine <=> Protein N6,N6-dimethyl-L-lysine. S-Adenosyl-L-methionine + Protein N6-methyl-L-lysine <=> S-Adenosyl-L-homocysteine + Protein N6,N6-dimethyl-L-lysine (R04866, EC 2.1.1.354, 2.1.1.355, 2.1.1.356, 2.1.1.357, 2.1.1.359, 2.1.1.360, 2.1.1.362, 2.1.1.370, 2.1.1.371, 2.1.1.60). Catalysed by [histone H3]-lysine4 N-trimethyltransferase ASH1L: ASH1L; [histone H3]-lysine4 N-trimethyltransferase MLL1: KMT2A; [histone H3]-lysine4 N-trimethyltransferase MLL2: KMT2D; [histone H3]-lysine4 N-trimethyltransferase MLL3: KMT2C; [histone H3]-lysine4 N-trimethyltransferase MLL5: KMT2E; [histone H3]-lysine9 N-trimethyltransferase SUV39H: 112604683, SUV39H1, SUV39H2; [histone H3]-lysine9 N-trimethyltransferase EHMT: EHMT1, EHMT2; [histone H3]-lysine4 N-trimethyltransferase SETD1: SETD1A, SETD1B; [histone H3]-lysine36 N-trimethyltransferase: SETD2; [histone H3]-lysine36 N-dimethyltransferase NSD2: NSD2; [histone H3]-lysine4 N-dimethyltransferase / [histone H3]-lysine27 N-dimethyltransferase: NSD3; [histone H3]-lysine4/36 N-trimethyltransferase SMYD: SMYD1, SMYD2, SMYD3; [histone H3]-lysine79 N-trimethyltransferase: DOT1L; [histone H4]-N-methyl-L-lysine20 N-methyltransferase: KMT5B (112606406), KMT5C (112612678); [histone H3]-lysine27 N-trimethyltransferase EZH2: EZH2; [histone H3]-lysine9 N-trimethyltransferase PRDM2: PRDM2; [histone H3]-lysine36 N-dimethyltransferase SETMAR: 112618322; [histone H3]-lysine4 N-trimethyltransferase MLL4: KMT2B; [histone H3]-lysine36 N-dimethyltransferase NSD1: NSD1; [histone H3]-lysine27 N-trimethyltransferase EZH1: EZH1; [histone H3]-lysine9 N-trimethyltransferase SETDB2: SETDB2; calmodulin-lysine N-methyltransferase: CAMKMT; [histone H3]-lysine4 N-trimethyltransferase PRDM7/9: PRDM7, PRDM9.
- Protein N6,N6-dimethyl-L-lysine <=> Protein N6,N6,N6-trimethyl-L-lysine. S-Adenosyl-L-methionine + Protein N6,N6-dimethyl-L-lysine <=> S-Adenosyl-L-homocysteine + Protein N6,N6,N6-trimethyl-L-lysine (R04867, EC 2.1.1.354, 2.1.1.355, 2.1.1.356, 2.1.1.359, 2.1.1.360, 2.1.1.366, 2.1.1.60). Catalysed by [histone H3]-lysine4 N-trimethyltransferase ASH1L: ASH1L; [histone H3]-lysine4 N-trimethyltransferase MLL1: KMT2A; [histone H3]-lysine4 N-trimethyltransferase MLL2: KMT2D; [histone H3]-lysine4 N-trimethyltransferase MLL3: KMT2C; [histone H3]-lysine4 N-trimethyltransferase MLL5: KMT2E; [histone H3]-lysine9 N-trimethyltransferase SUV39H: 112604683, SUV39H1, SUV39H2; [histone H3]-lysine9 N-trimethyltransferase EHMT: EHMT1, EHMT2; [histone H3]-N6,N6-dimethyl-lysine9 N-methyltransferase: SETDB1 (112620272); [histone H3]-lysine4 N-trimethyltransferase SETD1: SETD1A, SETD1B; [histone H3]-lysine36 N-trimethyltransferase: SETD2; [histone H3]-lysine36 N-dimethyltransferase NSD2: NSD2; [histone H3]-lysine4 N-dimethyltransferase / [histone H3]-lysine27 N-dimethyltransferase: NSD3; [histone H3]-lysine4/36 N-trimethyltransferase SMYD: SMYD1, SMYD2, SMYD3; [histone H3]-lysine79 N-trimethyltransferase: DOT1L; [histone H3]-lysine27 N-trimethyltransferase EZH2: EZH2; [histone H3]-lysine9 N-trimethyltransferase PRDM2: PRDM2; [histone H3]-lysine4 N-trimethyltransferase MLL4: KMT2B; [histone H3]-lysine36 N-dimethyltransferase NSD1: NSD1; [histone H3]-lysine27 N-trimethyltransferase EZH1: EZH1; [histone H3]-lysine9 N-trimethyltransferase SETDB2: SETDB2; calmodulin-lysine N-methyltransferase: CAMKMT; [histone H3]-lysine4 N-trimethyltransferase PRDM7/9: PRDM7, PRDM9.
- Glutaminyl-tRNA <=> L-Glutamyl-tRNA(Gln). Glutaminyl-tRNA + L-Glutamate + Orthophosphate + ADP <=> L-Glutamyl-tRNA(Gln) + L-Glutamine + ATP + H2O (R03905, EC 6.3.5.7). Catalysed by aspartyl-tRNA(Asn)/glutamyl-tRNA(Gln) amidotransferase subunit A: QRSL1 (112622935); aspartyl-tRNA(Asn)/glutamyl-tRNA(Gln) amidotransferase subunit B: GATB (112625004); aspartyl-tRNA(Asn)/glutamyl-tRNA(Gln) amidotransferase subunit C: GATC (112635524).
- Chondroitin <=> Dermatan (R04104, EC 5.1.3.19). Catalysed by chondroitin-glucuronate 5-epimerase: DSEL (112611646), DSE (112623683).
- 3-Hydroxyisovaleryl-CoA <=> 3-Methylcrotonyl-CoA. 3-Hydroxyisovaleryl-CoA <=> 3-Methylcrotonyl-CoA + H2O (R04137, EC 4.2.1.17). Catalysed by enoyl-CoA hydratase: ECHS1; enoyl-CoA hydratase / 3-hydroxyacyl-CoA dehydrogenase / 3,2-trans-enoyl-CoA isomerase: EHHADH; enoyl-CoA hydratase / long-chain 3-hydroxyacyl-CoA dehydrogenase: HADHA.
- 2-Acyl-1-alkyl-sn-glycero-3-phosphate <=> 1-Alkyl-2-acylglycerol. 2-Acyl-1-alkyl-sn-glycero-3-phosphate + H2O <=> 1-Alkyl-2-acylglycerol + Orthophosphate (R04162, EC 3.1.3.4). Catalysed by phospholipid phosphatase: PLPP2, PLPP3, PLPP1.
- Globoside <=> alpha-D-Galactosyl-(1->4)-beta-D-galactosyl-(1->4)-beta-D-glucosyl-(1<->1)-ceramide. alpha-D-Galactosyl-(1->4)-beta-D-galactosyl-(1->4)-beta-D-glucosyl-(1<->1)-ceramide + N-Acetyl-D-galactosamine <=> Globoside + H2O (R04184, EC 3.2.1.52). Catalysed by hexosaminidase: HEXB, HEXA.
- alpha-D-Galactosyl-(1->4)-beta-D-galactosyl-(1->4)-beta-D-glucosyl-(1<->1)-ceramide <=> Lactosylceramide. alpha-D-Galactosyl-(1->4)-beta-D-galactosyl-(1->4)-beta-D-glucosyl-(1<->1)-ceramide + H2O <=> D-Galactose + Lactosylceramide (R03618, EC 3.2.1.22). Catalysed by alpha-galactosidase: GLA.
- (2S,3S)-3-Hydroxy-2-methylbutanoyl-CoA <=> 2-Methylacetoacetyl-CoA. (2S,3S)-3-Hydroxy-2-methylbutanoyl-CoA + NAD+ <=> 2-Methylacetoacetyl-CoA + NADH + H+ (R04203, EC 1.1.1.178, 1.1.1.35). Catalysed by 3-hydroxyacyl-CoA dehydrogenase: HADH; enoyl-CoA hydratase / 3-hydroxyacyl-CoA dehydrogenase / 3,2-trans-enoyl-CoA isomerase: EHHADH; 3-hydroxyacyl-CoA dehydrogenase / 3-hydroxy-2-methylbutyryl-CoA dehydrogenase: HSD17B10 (112616408).
- (2S,3S)-3-Hydroxy-2-methylbutanoyl-CoA <=> 2-Methylbut-2-enoyl-CoA. (2S,3S)-3-Hydroxy-2-methylbutanoyl-CoA <=> 2-Methylbut-2-enoyl-CoA + H2O (R04204, EC 4.2.1.17). Catalysed by enoyl-CoA hydratase: ECHS1; enoyl-CoA hydratase / 3-hydroxyacyl-CoA dehydrogenase / 3,2-trans-enoyl-CoA isomerase: EHHADH; enoyl-CoA hydratase / long-chain 3-hydroxyacyl-CoA dehydrogenase: HADHA.
- 2-Methylbut-2-enoyl-CoA <=> (S)-2-Methylbutanoyl-CoA. (S)-2-Methylbutanoyl-CoA + Acceptor <=> 2-Methylbut-2-enoyl-CoA + Reduced acceptor (R03172, EC 1.3.8.1, 1.3.8.5, 1.3.8.7). Catalysed by butyryl-CoA dehydrogenase: ACADS; acyl-CoA dehydrogenase: ACADM; short-chain 2-methylacyl-CoA dehydrogenase: ACADSB.
- 2-Aminoethylphosphonate <=> CMP-2-aminoethylphosphonate. CTP + 2-Aminoethylphosphonate <=> Diphosphate + CMP-2-aminoethylphosphonate (R04247, EC 2.7.7.14). Catalysed by ethanolamine-phosphate cytidylyltransferase: PCYT2.
- CMP-2-aminoethylphosphonate <=> Diacylglyceryl-2-aminoethylphosphonate. CMP-2-aminoethylphosphonate + 1,2-Diacyl-sn-glycerol <=> CMP + Diacylglyceryl-2-aminoethylphosphonate (R04920, EC 2.7.8.1). Catalysed by ethanolaminephosphotransferase: SELENOI; choline/ethanolamine phosphotransferase: CEPT1.
- trans-3-Hydroxy-L-proline <=> 1-Pyrroline-2-carboxylate. trans-3-Hydroxy-L-proline <=> 1-Pyrroline-2-carboxylate + H2O (R04374, EC 4.2.1.77). Catalysed by trans-L-3-hydroxyproline dehydratase: L3HYPDH (112628556).
- 1-(1-Alkenyl)-sn-glycero-3-phosphoethanolamine <=> O-1-Alk-1-enyl-2-acyl-sn-glycero-3-phosphoethanolamine. Acyl-CoA + 1-(1-Alkenyl)-sn-glycero-3-phosphoethanolamine <=> CoA + O-1-Alk-1-enyl-2-acyl-sn-glycero-3-phosphoethanolamine (R04413, EC 2.3.1.121). Catalysed by lysophospholipid acyltransferase: LPCAT4.
- O-1-Alk-1-enyl-2-acyl-sn-glycero-3-phosphoethanolamine <=> 1-Alkyl-2-acylglycerophosphoethanolamine. 1-Alkyl-2-acylglycerophosphoethanolamine + 2 Ferrocytochrome b5 + Oxygen + 2 H+ <=> O-1-Alk-1-enyl-2-acyl-sn-glycero-3-phosphoethanolamine + 2 Ferricytochrome b5 + 2 H2O (R04571, EC 1.14.19.77). Catalysed by plasmanylethanolamine desaturase: PEDS1 (112632714).
- O-1-Alk-1-enyl-2-acyl-sn-glycero-3-phosphoethanolamine <=> 1-Alkenyl-2-acylglycerol. O-1-Alk-1-enyl-2-acyl-sn-glycero-3-phosphoethanolamine + CMP <=> 1-Alkenyl-2-acylglycerol + CDP-ethanolamine (R07384, EC 2.7.8.1). Catalysed by ethanolaminephosphotransferase: SELENOI; choline/ethanolamine phosphotransferase: CEPT1.
- O-1-Alk-1-enyl-2-acyl-sn-glycero-3-phosphoethanolamine <=> 2-Acyl-1-(1-alkenyl)-sn-glycero-3-phosphate. O-1-Alk-1-enyl-2-acyl-sn-glycero-3-phosphoethanolamine + H2O <=> 2-Acyl-1-(1-alkenyl)-sn-glycero-3-phosphate + Ethanolamine (R07385, EC 3.1.4.4). Catalysed by phospholipase D1/2: PLD2, PLD1; phospholipase D3/4: PLD3, PLD4.
- Phosphatidylinositol-3,4,5-trisphosphate <=> 1-Phosphatidyl-D-myo-inositol 4,5-bisphosphate. Phosphatidylinositol-3,4,5-trisphosphate + H2O <=> 1-Phosphatidyl-D-myo-inositol 4,5-bisphosphate + Orthophosphate (R04513, EC 3.1.3.67). Catalysed by phosphatidylinositol-3,4,5-trisphosphate 3-phosphatase and dual-specificity protein phosphatase PTEN: PTEN.
- Phosphatidylinositol-3,4,5-trisphosphate <=> 1-Phosphatidyl-D-myo-inositol 4,5-bisphosphate. ATP + 1-Phosphatidyl-D-myo-inositol 4,5-bisphosphate <=> ADP + Phosphatidylinositol-3,4,5-trisphosphate (R04545, EC 2.7.1.153). Catalysed by phosphatidylinositol-4,5-bisphosphate 3-kinase catalytic subunit alpha/beta/delta: PIK3CA (112618874), PIK3CB (112619294), PIK3CD (112634042); phosphatidylinositol-4,5-bisphosphate 3-kinase catalytic subunit gamma: PIK3CG (112620857).
- D-Galactosyl-N-acetyl-D-galactosaminyl-(N-acetylneuraminyl)-D-galactosyl-D-glucosylceramide <=> N-Acetyl-D-galactosaminyl-(N-acetylneuraminyl)-D-galactosyl-D-glucosylceramide. D-Galactosyl-N-acetyl-D-galactosaminyl-(N-acetylneuraminyl)-D-galactosyl-D-glucosylceramide + H2O <=> N-Acetyl-D-galactosaminyl-(N-acetylneuraminyl)-D-galactosyl-D-glucosylceramide + D-Galactose (R04633, EC 3.2.1.23). Catalysed by beta-galactosidase: GLB1.
- N-Acetyl-D-galactosaminyl-(N-acetylneuraminyl)-D-galactosyl-D-glucosylceramide <=> GM3. N-Acetyl-D-galactosaminyl-(N-acetylneuraminyl)-D-galactosyl-D-glucosylceramide + H2O <=> GM3 + N-Acetyl-D-galactosamine (R04586, EC 3.2.1.52). Catalysed by hexosaminidase: HEXB, HEXA.
- GM3 <=> Lactosylceramide. Lactosylceramide + N-Acetylneuraminate <=> GM3 + H2O (R03491, EC 3.2.1.18). Catalysed by sialidase-1: NEU1; sialidase-2/3/4: NEU3, NEU4, NEU2.
- Tetrahydrocortisone <=> 17alpha,21-Dihydroxy-5beta-pregnane-3,11,20-trione. Tetrahydrocortisone + NAD+ <=> 17alpha,21-Dihydroxy-5beta-pregnane-3,11,20-trione + NADH + H+ (R04829, EC 1.1.1.50). Catalysed by 3alpha-hydroxysteroid 3-dehydrogenase / chlordecone reductase: 112631314.
- 17alpha,21-Dihydroxy-5beta-pregnane-3,11,20-trione <=> Cortisone. 17alpha,21-Dihydroxy-5beta-pregnane-3,11,20-trione + NADP+ <=> Cortisone + NADPH + H+ (R02893, EC 1.3.1.3). Catalysed by 3-oxo-5-beta-steroid 4-dehydrogenase: AKR1D1.
- Tetrahydrocortisone <=> 17alpha,21-Dihydroxy-5beta-pregnane-3,11,20-trione. Tetrahydrocortisone + NADP+ <=> 17alpha,21-Dihydroxy-5beta-pregnane-3,11,20-trione + NADPH + H+ (R04830, EC 1.1.1.50). Catalysed by 3alpha-hydroxysteroid 3-dehydrogenase / chlordecone reductase: 112631314.
- Urocortisol <=> Dihydrocortisol. Urocortisol + NAD+ <=> Dihydrocortisol + NADH + H+ (R04832, EC 1.1.1.50). Catalysed by 3alpha-hydroxysteroid 3-dehydrogenase / chlordecone reductase: 112631314.
- Dihydrocortisol <=> Cortisol. Dihydrocortisol + NADP+ <=> Cortisol + NADPH + H+ (R02841, EC 1.3.1.3). Catalysed by 3-oxo-5-beta-steroid 4-dehydrogenase: AKR1D1.
- Urocortisol <=> Dihydrocortisol. Urocortisol + NADP+ <=> Dihydrocortisol + NADPH + H+ (R04833, EC 1.1.1.50). Catalysed by 3alpha-hydroxysteroid 3-dehydrogenase / chlordecone reductase: 112631314.
- 21-Deoxycortisol <=> 11beta-Hydroxyprogesterone. 21-Deoxycortisol + [Oxidized NADPH---hemoprotein reductase] + H2O <=> 11beta-Hydroxyprogesterone + [Reduced NADPH---hemoprotein reductase] + Oxygen (R04852, EC 1.14.14.19). Catalysed by steroid 17alpha-monooxygenase / 17alpha-hydroxyprogesterone deacetylase: CYP17A1.
- 5-Hydroxyindoleacetaldehyde <=> 5-Hydroxyindoleacetate. 5-Hydroxyindoleacetaldehyde + NAD+ + H2O <=> 5-Hydroxyindoleacetate + H+ + NADH (R04903, EC 1.2.1.3). Catalysed by aldehyde dehydrogenase (NAD+): ALDH1B1, ALDH3A2, ALDH2; aldehyde dehydrogenase family 9 member A1: ALDH9A1; aldehyde dehydrogenase family 7 member A1: ALDH7A1.
- 5-Hydroxyindoleacetaldehyde <=> 5-Hydroxyindoleacetate. 5-Hydroxyindoleacetaldehyde + Oxygen + H2O <=> 5-Hydroxyindoleacetate + Hydrogen peroxide (R04904, EC 1.2.3.1). Catalysed by aldehyde oxidase: 112635867, AOX1, 112636356.
- 5-Hydroxykynurenamine <=> 4,6-Dihydroxyquinoline. 5-Hydroxykynurenamine + H2O + Oxygen <=> 4,6-Dihydroxyquinoline + Ammonia + Hydrogen peroxide + H2O (R04908, EC 1.4.3.4). Catalysed by monoamine oxidase: MAOA, MAOB.
- 5-Hydroxykynurenamine <=> 5-Hydroxykynurenine. 5-Hydroxykynurenamine + CO2 <=> 5-Hydroxykynurenine (R04909, EC 4.1.1.28). Catalysed by aromatic-L-amino-acid/L-tryptophan decarboxylase: DDC.
- Se-Methyl-L-selenocysteine <=> Methaneselenol. Se-Methyl-L-selenocysteine + H2O <=> Pyruvate + Ammonia + Methaneselenol (R09366, EC 4.4.1.1, 4.4.1.13). Catalysed by kynurenine---oxoglutarate transaminase / cysteine-S-conjugate beta-lyase / glutamine---phenylpyruvate transaminase: KYAT1, KYAT3; cystathionine gamma-lyase: CTH.
- L-Selenocystathionine <=> Selenohomocysteine. L-Selenocystathionine + H2O <=> Selenohomocysteine + Ammonia + Pyruvate (R04941, EC 4.4.1.13). Catalysed by kynurenine---oxoglutarate transaminase / cysteine-S-conjugate beta-lyase / glutamine---phenylpyruvate transaminase: KYAT1, KYAT3.
- Selenohomocysteine <=> L-Selenomethionine. Selenohomocysteine + 5-Methyltetrahydropteroyltri-L-glutamate <=> L-Selenomethionine + Tetrahydropteroyltri-L-glutamate (R09365, EC 2.1.1.13). Catalysed by 5-methyltetrahydrofolate--homocysteine methyltransferase: MTR.
- L-Selenomethionine <=> Methaneselenol. L-Selenomethionine + H2O <=> Methaneselenol + Ammonia + 2-Oxobutanoate (R04770, EC 4.4.1.1). Catalysed by cystathionine gamma-lyase: CTH.
- L-Selenomethionine <=> Selenomethionyl-tRNA(Met). ATP + L-Selenomethionine + tRNA(Met) <=> AMP + Diphosphate + Selenomethionyl-tRNA(Met) (R04773, EC 6.1.1.10). Catalysed by methionyl-tRNA synthetase: MARS1 (112634037), MARS2 (112636231).
- D-Urobilinogen <=> Bilirubin beta-diglucuronide. Bilirubin beta-diglucuronide + 2 H2O + 3 Reduced acceptor <=> D-Urobilinogen + 2 D-Glucuronate + 3 Acceptor (R04979, EC 3.2.1.31). Catalysed by beta-glucuronidase: 112620246, 112620249.
- GA1 <=> GA2. GA1 + H2O <=> GA2 + D-Galactose (R05112, EC 3.2.1.23). Catalysed by beta-galactosidase: GLB1.
- GA2 <=> Lactosylceramide. GA2 + H2O <=> Lactosylceramide + N-Acetyl-D-galactosamine (R03492, EC 3.2.1.52). Catalysed by hexosaminidase: HEXB, HEXA.
- trans-3-Chloroacrylic acid <=> trans-3-Chloroallyl aldehyde. trans-3-Chloroallyl aldehyde + H2O <=> trans-3-Chloroacrylic acid + 2 H+ (R05237, EC 1.2.1.3). Catalysed by aldehyde dehydrogenase (NAD+): ALDH1B1, ALDH3A2, ALDH2.
- trans-3-Chloroallyl aldehyde <=> trans-3-Chloro-2-propene-1-ol. trans-3-Chloro-2-propene-1-ol + NAD+ <=> trans-3-Chloroallyl aldehyde + NADH + H+ (R05233, EC 1.1.1.1). Catalysed by S-(hydroxymethyl)glutathione dehydrogenase / alcohol dehydrogenase: ADH5.
- cis-3-Chloroacrylic acid <=> cis-3-Chloroallyl aldehyde. cis-3-Chloroallyl aldehyde + H2O <=> cis-3-Chloroacrylic acid + 2 H+ (R05238, EC 1.2.1.3). Catalysed by aldehyde dehydrogenase (NAD+): ALDH1B1, ALDH3A2, ALDH2.
- cis-3-Chloroallyl aldehyde <=> cis-3-Chloro-2-propene-1-ol. cis-3-Chloro-2-propene-1-ol + NAD+ <=> cis-3-Chloroallyl aldehyde + NADH + H+ (R05234, EC 1.1.1.1). Catalysed by S-(hydroxymethyl)glutathione dehydrogenase / alcohol dehydrogenase: ADH5.
- Chloroacetic acid <=> Chloroacetaldehyde. Chloroacetaldehyde + NAD+ + H2O <=> Chloroacetic acid + NADH + H+ (R05286, EC 1.2.1.3). Catalysed by aldehyde dehydrogenase (NAD+): ALDH1B1, ALDH3A2, ALDH2.
- cis-2-Chloro-4-carboxymethylenebut-2-en-1,4-olide <=> 2-Chloromaleylacetate. cis-2-Chloro-4-carboxymethylenebut-2-en-1,4-olide + H2O <=> 2-Chloromaleylacetate (R05511, EC 3.1.1.45). Catalysed by carboxymethylenebutenolidase: CMBL.
- Reduced riboflavin <=> Riboflavin. Reduced riboflavin + NADP+ <=> Riboflavin + NADPH + H+ (R05707, EC 1.5.1.30). Catalysed by biliverdin reductase / flavin reductase: BLVRB.
- 1-Phosphatidyl-1D-myo-inositol 3,5-bisphosphate <=> 1-Phosphatidyl-1D-myo-inositol 3-phosphate. ATP + 1-Phosphatidyl-1D-myo-inositol 3-phosphate <=> ADP + 1-Phosphatidyl-1D-myo-inositol 3,5-bisphosphate (R05802, EC 2.7.1.150). Catalysed by 1-phosphatidylinositol-3-phosphate 5-kinase: PIKFYVE (112636304).
- Sialyl-Tn antigen <=> Tn antigen. CMP-N-acetylneuraminate + Tn antigen <=> CMP + Sialyl-Tn antigen (R05911, EC 2.4.3.3). Catalysed by alpha-N-acetylgalactosaminide alpha-2,6-sialyltransferase (sialyltransferase 7A): ST6GALNAC1.
- GT1aalpha <=> GD1a. CMP-N-acetylneuraminate + GD1a <=> CMP + GT1aalpha (R05945). Catalysed by N-acetylgalactosaminide alpha-2,6-sialyltransferase (sialyltransferase 7F): ST6GALNAC6 (112607793).
- GQ1balpha <=> GT1b. CMP-N-acetylneuraminate + GT1b <=> CMP + GQ1balpha (R05951). Catalysed by N-acetylgalactosaminide alpha-2,6-sialyltransferase (sialyltransferase 7F): ST6GALNAC6.
- GD1a <=> GM1b. CMP-N-acetylneuraminate + GM1b <=> CMP + GD1a (R05959, EC 2.4.3.7). Catalysed by N-acetylgalactosaminide alpha-2,6-sialyltransferase (sialyltransferase 7C): ST6GALNAC3; N-acetylgalactosaminide alpha-2,6-sialyltransferase (sialyltransferase 7D): ST6GALNAC4; N-acetylgalactosaminide alpha-2,6-sialyltransferase (sialyltransferase 7E): ST6GALNAC5 (112604832); N-acetylgalactosaminide alpha-2,6-sialyltransferase (sialyltransferase 7F): ST6GALNAC6.
- Forssman antigen <=> Globoside. UDP-N-acetyl-D-galactosamine + Globoside <=> UDP + Forssman antigen (R05965, EC 2.4.1.88). Catalysed by globoside alpha-N-acetylgalactosaminyltransferase: GBGT1.
- Forssman antigen <=> Globoside. H2O + Forssman antigen <=> N-Acetyl-D-galactosamine + Globoside (R05966, EC 3.2.1.49). Catalysed by alpha-N-acetylgalactosaminidase: NAGA (112633355).
- Globo-H <=> Galactosylgloboside. GDP-L-fucose + Galactosylgloboside <=> GDP + Globo-H (R05968, EC 2.4.1.69). Catalysed by galactoside 2-L-fucosyltransferase 1/2: 112612788, FUT1, 112613472.
- Sialyl-3-paragloboside <=> IV3NeuAc,III3Fuc-nLc4Cer. GDP-L-fucose + Sialyl-3-paragloboside <=> GDP + IV3NeuAc,III3Fuc-nLc4Cer (R06075, EC 2.4.1.65, 2.4.1.-). Catalysed by galactoside 3(4)-fucosyltransferase 3: 112613050; galactoside alpha-1,3-fucosyltransferase 4: FUT4; galactoside alpha-1,3-fucosyltransferase 5: 112613050, 112612385; galactoside alpha-1,3-fucosyltransferase 7: FUT7 (112608334).
- Fuc-Lc4Cer <=> Lc4Cer. GDP-L-fucose + Lc4Cer <=> GDP + Fuc-Lc4Cer (R06155, EC 2.4.1.65). Catalysed by galactoside 3(4)-fucosyltransferase 3: 112613050.
- Type IA glycolipid <=> ALeb glycolipid. GDP-L-fucose + Type IA glycolipid <=> GDP + ALeb glycolipid (R06162, EC 2.4.1.65). Catalysed by galactoside 3(4)-fucosyltransferase 3: 112613050.
- Type IA glycolipid <=> IV2Fuc-Lc4Cer. UDP-N-acetyl-D-galactosamine + IV2Fuc-Lc4Cer <=> UDP + Type IA glycolipid (R06167, EC 2.4.1.40). Catalysed by histo-blood group ABO system transferase: ABO.
- Type II A antigen <=> IV2Fuc-nLc4Cer. UDP-N-acetyl-D-galactosamine + IV2Fuc-nLc4Cer <=> UDP + Type II A antigen (R06187, EC 2.4.1.40). Catalysed by histo-blood group ABO system transferase: ABO.
- Gal-TypeIIA glycolipid <=> Type IIIH glycolipid. GDP-L-fucose + Gal-TypeIIA glycolipid <=> GDP + Type IIIH glycolipid (R06031, EC 2.4.1.69). Catalysed by galactoside 2-L-fucosyltransferase 1/2: 112612788, FUT1, 112613472.
- Type IIIH glycolipid <=> Type IIIA glycolipid. UDP-N-acetyl-D-galactosamine + Type IIIH glycolipid <=> UDP + Type IIIA glycolipid (R06197, EC 2.4.1.40). Catalysed by histo-blood group ABO system transferase: ABO.
- 20-HETE <=> Arachidonate. Arachidonate + [Reduced NADPH---hemoprotein reductase] + Oxygen <=> 20-HETE + [Oxidized NADPH---hemoprotein reductase] + H2O (R07041, EC 1.14.14.80). Catalysed by long-chain fatty acid omega-monooxygenase: CYP2U1 (112624679); phylloquinone omega-hydroxylase / docosahexaenoic acid omega-hydroxylase / leukotriene-B4 20-monooxygenase: 112612404, 112613097.
- 11H-14,15-EETA <=> 15(S)-HPETE. 15(S)-HPETE <=> 11H-14,15-EETA (R07043, EC 1.14.14.1). Catalysed by cytochrome P450 family 2 subfamily C: 112631566; cytochrome P450 family 2 subfamily J: CYP2J2; cytochrome P450 family 2 subfamily C8: 112631270, 112631271.
- 15(S)-HPETE <=> Arachidonate. Arachidonate + Oxygen <=> 15(S)-HPETE (R01593, EC 1.13.11.33). Catalysed by arachidonate 15-lipoxygenase: 112609713, ALOX15, 112610174; arachidonate 15-lipoxygenase (second type) / 8-lipoxygenase (S-type): ALOX15B.
- 15(S)-HPETE <=> (15S)-15-Hydroxy-5,8,11-cis-13-trans-eicosatetraenoate. 2 Glutathione + 15(S)-HPETE <=> Glutathione disulfide + (15S)-15-Hydroxy-5,8,11-cis-13-trans-eicosatetraenoate + H2O (R07035, EC 1.11.1.12). Catalysed by phospholipid-hydroperoxide glutathione peroxidase: GPX4.
- 15(S)-HPETE <=> 15H-11,12-EETA (R07042, EC 1.14.14.1). Catalysed by cytochrome P450 family 2 subfamily C: 112631566; cytochrome P450 family 2 subfamily J: CYP2J2; cytochrome P450 family 2 subfamily C8: 112631270, 112631271.
- 15H-11,12-EETA <=> 11,12,15-THETA. 15H-11,12-EETA + H2O <=> 11,12,15-THETA (R07044, EC 1.14.14.1). Catalysed by cytochrome P450 family 2 subfamily J: CYP2J2.
- 11H-14,15-EETA <=> 11,14,15-THETA. 11H-14,15-EETA + H2O <=> 11,14,15-THETA (R07045, EC 1.14.14.1). Catalysed by cytochrome P450 family 2 subfamily J: CYP2J2.
- 19(S)-HETE <=> Arachidonate. Arachidonate + [Reduced NADPH---hemoprotein reductase] + Oxygen <=> 19(S)-HETE + [Oxidized NADPH---hemoprotein reductase] + H2O (R07046, EC 1.14.14.1, 1.14.14.80, 1.14.14.-). Catalysed by cytochrome P450 family 2 subfamily E1: CYP2E1 (112631352), 112631637; cytochrome P450 family 2 subfamily J: CYP2J2; long-chain fatty acid omega-monooxygenase: CYP2U1; cytochrome P450 family 4 subfamily F8: 112612401.
- 9(10)-EpOME <=> Linoleate. Linoleate + Oxygen + NADPH + H+ <=> 9(10)-EpOME + NADP+ + H2O (R07055, EC 1.14.14.1, 1.14.14.-). Catalysed by cytochrome P450 family 1 subfamily A2: CYP1A2; cytochrome P450 family 2 subfamily C: 112631566; cytochrome P450 family 2 subfamily E1: CYP2E1, 112631637; cytochrome P450 family 2 subfamily J: CYP2J2; cytochrome P450 family 3 subfamily A4: CYP3A4; cytochrome P450 family 2 subfamily C8: 112631270, 112631271; cytochrome P450 family 2 subfamily C9: 112631549, 112631550.
- 12(13)-EpOME <=> Linoleate. Linoleate + Oxygen + NADPH + H+ <=> 12(13)-EpOME + NADP+ + H2O (R07056, EC 1.14.14.1, 1.14.14.-). Catalysed by cytochrome P450 family 1 subfamily A2: CYP1A2; cytochrome P450 family 2 subfamily C: 112631566; cytochrome P450 family 2 subfamily E1: CYP2E1, 112631637; cytochrome P450 family 2 subfamily J: CYP2J2; cytochrome P450 family 3 subfamily A4: CYP3A4; cytochrome P450 family 2 subfamily C8: 112631270, 112631271; cytochrome P450 family 2 subfamily C9: 112631549, 112631550.
- 1-(1-Alkenyl)-sn-glycero-3-phosphoethanolamine <=> O-1-Alk-1-enyl-2-acyl-sn-glycero-3-phosphoethanolamine. O-1-Alk-1-enyl-2-acyl-sn-glycero-3-phosphoethanolamine + H2O <=> 1-(1-Alkenyl)-sn-glycero-3-phosphoethanolamine + Carboxylate (R07379, EC 3.1.1.4). Catalysed by secretory phospholipase A2: PLA2G2A, PLA2G2E, PLA2G10, PLA2G2F, PLA2G2C, PLA2G12A, PLA2G12B, PLA2G3, PLA2G5, PLA2G2D, PLA2G1B; phospholipase B1, membrane-associated: PLB1; cytosolic phospholipase A2: PLA2G4C, PLA2G4A, PLA2G4F, PLA2G4E, PLA2G4D, PLA2G4B; calcium-independent phospholipase A2: PLA2G6; HRAS-like suppressor 3: PLAAT2, PLAAT3.
- 1-(1-Alkenyl)-sn-glycero-3-phosphoethanolamine <=> 1-(1-Alkenyl)-sn-glycerol. 1-(1-Alkenyl)-sn-glycero-3-phosphoethanolamine + H2O <=> 1-(1-Alkenyl)-sn-glycerol + Ethanolamine phosphate (R07380, EC 3.1.4.-). Catalysed by ectonucleotide pyrophosphatase/phosphodiesterase family member 6: ENPP6 (112624764).
- 1-(1-Alkenyl)-sn-glycero-3-phosphoethanolamine <=> 1-(1-Alkenyl)-sn-glycero-3-phosphate. 1-(1-Alkenyl)-sn-glycero-3-phosphoethanolamine + H2O <=> 1-(1-Alkenyl)-sn-glycero-3-phosphate + Ethanolamine (R07388, EC 3.1.4.39). Catalysed by ectonucleotide pyrophosphatase/phosphodiesterase family member 2: ENPP2 (112629927); lysophospholipase D: GDPD1 (112610059), GDPD3 (112614215).
- (R)-Lipoate <=> Lipoyl-AMP. ATP + (R)-Lipoate <=> Diphosphate + Lipoyl-AMP (R07770, EC 6.3.1.20). Catalysed by medium-chain acyl-CoA ligase / lipoate-activating enzyme: ACSM1.
- 4-Fluoromuconolactone <=> 2-Maleylacetate. 4-Fluoromuconolactone + H2O <=> 2-Maleylacetate + Hydrofluoric acid (R08121, EC 3.1.1.45). Catalysed by carboxymethylenebutenolidase: CMBL.
- 9-cis-Retinol <=> 9-cis-Retinal. 9-cis-Retinol + NAD+ <=> 9-cis-Retinal + NADH + H+ (R08382, EC 1.1.1.315). Catalysed by 11-cis-retinol dehydrogenase / 3alpha-hydroxysteroid dehydrogenase: RDH5.
- 9-cis-Retinal <=> 9-cis-Retinoic acid. 9-cis-Retinal + Oxygen + H2O <=> 9-cis-Retinoic acid + Hydrogen peroxide (R08384, EC 1.2.3.1). Catalysed by aldehyde oxidase: 112635867, AOX1, 112636356.
- 9-cis-Retinal <=> 9-cis-Retinoic acid. 9-cis-Retinal + NAD+ + H2O <=> 9-cis-Retinoic acid + NADH + H+ (R08385, EC 1.2.1.36). Catalysed by retinal dehydrogenase: ALDH1A1, ALDH1A2, ALDH1A3.
- 9-cis-Retinol <=> 9-cis-Retinal. 9-cis-Retinol + NADP+ <=> 9-cis-Retinal + NADPH + H+ (R08383, EC 1.1.1.-). Catalysed by dehydrogenase/reductase SDR family member 4: 112628937, 112629107; retinol dehydrogenase 11: RDH11; retinol dehydrogenase 12: RDH12.
- 5alpha-Pregnane-3,20-dione <=> Allopregnanolone. 5alpha-Pregnane-3,20-dione + NADPH + H+ <=> Allopregnanolone + NADP+ (R08957, EC 1.1.1.213). Catalysed by aldo-keto reductase family 1 member C3: 112631307, AKR1C8.
- Allopregnanolone <=> 5alpha-Pregnane-3alpha,17alpha-diol-20-one. Allopregnanolone + [Reduced NADPH---hemoprotein reductase] + Oxygen <=> 5alpha-Pregnane-3alpha,17alpha-diol-20-one + [Oxidized NADPH---hemoprotein reductase] + H2O (R13213, EC 1.14.14.19). Catalysed by steroid 17alpha-monooxygenase / 17alpha-hydroxyprogesterone deacetylase: CYP17A1.
- 5alpha-Pregnan-20alpha-ol-3-one <=> 5alpha-Pregnane-3alpha,20alpha-diol. 5alpha-Pregnan-20alpha-ol-3-one + NADPH + H+ <=> 5alpha-Pregnane-3alpha,20alpha-diol + NADP+ (R08960, EC 1.1.1.213). Catalysed by aldo-keto reductase family 1 member C3: 112631307, AKR1C8.
- 5alpha-Pregnane-3alpha,20alpha-diol <=> Allopregnanolone. 5alpha-Pregnane-3alpha,20alpha-diol + NADP+ <=> Allopregnanolone + NADPH + H+ (R08959, EC 1.1.1.149). Catalysed by 20alpha/3alpha-hydroxysteroid dehydrogenase / dihydrodiol dehydrogenase: 112631308, 112631309.
- N-Acetyl-D-galactosamine <=> N-Acetyl-alpha-D-galactosamine 1-phosphate. N-Acetyl-D-galactosamine + ATP <=> N-Acetyl-alpha-D-galactosamine 1-phosphate + ADP (R08967, EC 2.7.1.157). Catalysed by N-acetylgalactosamine kinase: GALK2 (112628039).
- Links Long-chain acyl-CoA and CoA. Long-chain acyl-CoA + H2O <=> Long-chain fatty acid + CoA (R09450, EC 3.1.2.2). Catalysed by acyl-coenzyme A thioesterase 1/2/4: 112617733, ACOT2, ACOT4; acyl-coenzyme A thioesterase THEM4: THEM4 (112631666); acyl-coenzyme A thioesterase 7: ACOT7; acyl-coenzyme A thioesterase THEM5: THEM5 (112618686); acyl-coenzyme A thioesterase MBLAC2: MBLAC2 (112626866).
- Prostaglandin F2alpha <=> Prostaglandin H2. Thioredoxin + Prostaglandin H2 <=> Thioredoxin disulfide + Prostaglandin F2alpha (R09506, EC 1.11.1.20). Catalysed by prostamide/prostaglandin F2alpha synthase: PRXL2B (112635916).
